One subsystem of KBase model GCF_001514455.1, a genome-scale metabolic model of Serratia fonticola: 4 reactions and 6 genes.
The model file names no subsystems; reactions are grouped by the subsystem or pathway that their identifiers have in BiGG, VMH, KEGG or MetaCyc, so a group may be only a fragment of its pathway.

1. (S)-3-Hydroxybutanoyl-CoA:NAD+ oxidoreductase, EC 1.1.1.211, 1.1.1.35
   NAD + (S)-3-Hydroxybutyryl-CoA <-> NADH + H+ + Acetoacetyl-CoA  (cytosol)
   Genes: AV650_RS21900 and AV650_RS01220

2. Acetyl-CoA:acetyl-CoA C-acetyltransferase, EC 2.3.1.9
   2 Acetyl-CoA <-> CoA + Acetoacetyl-CoA  (cytosol)
   Genes: (AV650_RS01225 and AV650_RS21905) or (AV650_RS19970 and AV650_RS01225 and AV650_RS21905)

3. (S)-3-Hydroxybutanoyl-CoA 3-epimerase, EC 5.1.2.3
   (S)-3-Hydroxybutyryl-CoA <-> (R)-3-Hydroxybutanoyl-CoA  (cytosol)
   Genes: AV650_RS21900 and AV650_RS01220

4. (S)-3-Hydroxybutanoyl-CoA hydro-lyase, EC 4.2.1.-, 4.2.1.17, 4.2.1.55
   (S)-3-Hydroxybutyryl-CoA <-> H2O + Crotonyl-CoA  (cytosol)
   Genes: AV650_RS21900 and AV650_RS28500 and AV650_RS01220

Subsystem: Fatty Acid Degradation